Threonine and Lysine Metabolism in Parabacteroides goldsteinii DSM 19448 WAL 12034
Subsystem of EMBL GEMs Parabacteroides goldsteinii DSM 19448 WAL 12034, a genome-scale metabolic model of Parabacteroides goldsteinii DSM 19448 WAL 12034. It holds 13 reactions and 12 genes.
The model file names no subsystems; reactions are grouped by the subsystem or pathway that their identifiers have in BiGG, VMH, KEGG or MetaCyc, so a group may be only a fragment of its pathway.

reaction | equation | compartment | EC | gene rule | PMID
Aspartate kinase | L-Aspartate + ATP ⇌ 4-Phospho-L-aspartate + ADP | cytosol | 2.7.2.4 | thrA or K6V26_RS15830 or WP_010800202.1 | -
Aspartate-semialdehyde dehydrogenase | L-Aspartate 4-semialdehyde + NADP+ + Phosphate ⇌ 4-Phospho-L-aspartate + H+ + NADPH | cytosol | 1.2.1.11 | WP_046146084.1 | -
L-allo-threonine dehydrogenase | L-Allo-threonine + NADP+ ⇌ L-2-Amino-3-oxobutanoate + H+ + NADPH | cytosol | 1.1.1.381 | - | -
Homoserine dehydrogenase (NADPH) | L-Homoserine + NADP+ ⇌ L-Aspartate 4-semialdehyde + H+ + NADPH | cytosol | 1.1.1.3 | thrA | -
Dihydrodipicolinate synthase | L-Aspartate 4-semialdehyde + Pyruvate → 2,3-Dihydrodipicolinate + H+ + 2 H2O | cytosol | - | dapA | -
Dihydrodipicolinate reductase (NADPH) | 2,3-Dihydrodipicolinate + H+ + NADPH → NADP+ + 2,3,4,5-Tetrahydrodipicolinate | cytosol | 1.3.1.26 | WP_010801324.1 | -
Tetrahydrodipicolinate succinylase | H2O + Succinyl-CoA + 2,3,4,5-Tetrahydrodipicolinate → CoA + N-Succinyl-2-L-amino-6-oxoheptanedioate | cytosol | 2.3.1.117 | WP_046146613.1 or K6V26_RS13650 | -
Succinyldiaminopimelate transaminase | 2-Oxoglutarate + N-Succinyl-LL-2,6-diaminoheptanedioate ⇌ L-Glutamate + N-Succinyl-2-L-amino-6-oxoheptanedioate | cytosol | 2.6.1.17 | K6V26_RS13350 | -
Homoserine kinase | ATP + L-Homoserine → ADP + H+ + O-Phospho-L-homoserine | cytosol | 2.7.1.39 | - | -
Threonine synthase | H2O + O-Phospho-L-homoserine → Phosphate + L-Threonine | cytosol | 4.2.3.1 | WP_046146752.1 | -
Succinyl-diaminopimelate desuccinylase | H2O + N-Succinyl-LL-2,6-diaminoheptanedioate → LL-2,6-Diaminoheptanedioate + Succinate | cytosol | 3.5.1.18 | - | -
Diaminopimelate epimerase | LL-2,6-Diaminoheptanedioate ⇌ Meso-2,6-Diaminoheptanedioate | cytosol | 5.1.1.7 | WP_046147444.1 | -
Diaminopimelate decarboxylase | Meso-2,6-Diaminoheptanedioate + H+ → CO2 + L-Lysine | cytosol | 4.1.1.20 | WP_046145156.1 | -